1403338.3 (emmamglass/Bacterial_Pathogens_GENRE_Database): Vitamin B6 metabolism
Organism: Porphyromonas gingivalis A7A1-28
11 reactions and 7 genes.
The model file names no subsystems; reactions are grouped by the subsystem or pathway that their identifiers have in BiGG, VMH, KEGG or MetaCyc, so a group may be only a fragment of its pathway.
The model names genes by KEGG entries, such as pgt:PGTDC60_2200. These are probably homologs, not this organism's own genes.

1. O-Phospho-4-hydroxy-L-threonine:2-oxoglutarate aminotransferase, EC 2.6.1.52
   4-(Phosphonooxy)-threonine + 2-Oxoglutarate <-> 2-Oxo-3-hydroxy-4-phosphobutanoate + L-Glutamate  (cytosol)
   Genes: pgt:PGTDC60_2200

2. 4-phospho-D-erythronate:NAD+ 2-oxidoreductase, EC 1.1.1.290
   4-Phosphoerythronate + NAD <-> 2-Oxo-3-hydroxy-4-phosphobutanoate + NADH + H+  (cytosol)
   Genes: pgt:PGTDC60_1193

3. NAD-dependent threonine 4-phosphate dehydrogenase, EC 1.1.1.262
   NAD + 4-(Phosphonooxy)-threonine <-> 2-Amino-3-oxo-4-phosphonooxybutyrate + NADH + H+  (cytosol)
   Genes: rhj:HZY79_12550 or pgn:PGN_2055

4. rxn05116
   H+ + 2-Amino-3-oxo-4-phosphonooxybutyrate -> CO2 + 3-Amino-2-oxopropyl phosphate  (cytosol)
   Genes: rhj:HZY79_12550 or pgn:PGN_2055

5. pyridoxine 5'-phosphate synthase, EC 2.6.99.2
   3-Amino-2-oxopropyl phosphate + 1-deoxy-D-xylulose5-phosphate -> Pyridoxine phosphate + 2 H2O + Phosphate + H+  (cytosol)
   Genes: pgi:PG_0630 or tav:G4V39_10210

6. 1.4.3.5 (Plastidal)
   O2 + Pyridoxine phosphate -> Pyridoxal phosphate + H2O2  (cytosol)
   Genes: pgn:PGN_0403

7. Atp:Pyridoxine 5'-Phosphotransferase, EC 2.7.1.-, 2.7.1.35
   ATP + Pyridoxol <-> ADP + H+ + Pyridoxine phosphate  (cytosol)

8. 1.4.3.5 (Plastidal)
   Pyridoxamine phosphate + H2O + O2 -> NH3 + Pyridoxal phosphate + H2O2  (cytosol)
   Genes: pgn:PGN_0403

9. Pyridoxine:oxygen oxidoreductase (deaminating), EC 1.1.3.12, 1.4.3.5
   Pyridoxol + O2 -> Pyridoxal + H2O2  (cytosol)
   Genes: pgn:PGN_0403

10. Pyridoxamine:oxygen oxidoreductase (deaminating), EC 1.4.3.5
   PM + H2O + O2 -> NH3 + H2O2 + Pyridoxal  (cytosol)
   Genes: pgn:PGN_0403

11. D-erythrose 4-phosphate:NAD+ oxidoreductase, EC 1.2.1.72
   H2O + NAD + D-Erythrose4-phosphate <-> 4-Phosphoerythronate + NADH + 2 H+  (cytosol)